Arginine biosynthesis - Chryseobacterium sp. KCF3-3
KEGG pathway chrk00220
Organism: Chryseobacterium sp. KCF3-3 (Prokaryotes > Bacteria > Bacteroidota > Chryseobacterium)
Derived from the reference map by orthology, which does not show that the pathway is active here.
Only part of this genome's gene assignments is listed here.
Class: Metabolism > Amino acid metabolism

## Ornithine biosynthesis, glutamate => ornithine (module M00028, partly present)
(1) L-Glutamate => N-Acetyl-L-glutamate. Reaction R00259.
(2) N-Acetyl-L-glutamate => N-Acetyl-L-glutamate 5-phosphate. ATP + N-Acetyl-L-glutamate <=> ADP + N-Acetyl-L-glutamate 5-phosphate (R02649, EC 2.7.2.8). Catalysed by acetylglutamate kinase: argB (KCF3NO3_32150).
(3) N-Acetyl-L-glutamate 5-phosphate => N-Acetyl-L-glutamate 5-semialdehyde. N-Acetyl-L-glutamate 5-semialdehyde + Orthophosphate + NADP+ <=> N-Acetyl-L-glutamate 5-phosphate + NADPH + H+ (R03443, EC 1.2.1.38). Catalysed by N-acetyl-gamma-glutamyl-phosphate reductase: argC (KCF3NO3_32120).
(4) N-Acetyl-L-glutamate 5-semialdehyde => N-Acetylornithine. N-Acetylornithine + 2-Oxoglutarate <=> N-Acetyl-L-glutamate 5-semialdehyde + L-Glutamate (R02283, EC 2.6.1.11). Catalysed by acetylornithine/N-succinyldiaminopimelate aminotransferase: KCF3NO3_06120, KCF3NO3_32130.
(5) N-Acetylornithine => L-Ornithine. Reaction R00669 or R02282.

## Further reactions
  N-(L-Arginino)succinate => L-Arginine + Fumarate. N-(L-Arginino)succinate <=> Fumarate + L-Arginine (R01086, EC 4.3.2.1). Catalysed by argininosuccinate lyase: argH (KCF3NO3_32170).
  L-Glutamine => Carbamoyl phosphate. 2 ATP + L-Glutamine + HCO3- + H2O <=> 2 ADP + Orthophosphate + L-Glutamate + Carbamoyl phosphate (R00575, EC 6.3.5.5). Catalysed by carbamoyl-phosphate synthase large subunit: carB (KCF3NO3_32220).
  L-Glutamate <=> Ammonia. L-Glutamate + NADP+ + H2O <=> 2-Oxoglutarate + Ammonia + NADPH + H+ (R00248, EC 1.4.1.4). Catalysed by glutamate dehydrogenase (NADP+): gdhA (KCF3NO3_17430).
  L-Glutamine => Ammonia. L-Glutamine + H2O <=> L-Glutamate + Ammonia (R00256, EC 3.5.1.2, 6.3.5.5). Catalysed by glutaminase: glsA (KCF3NO3_00420); carbamoyl-phosphate synthase large subunit: carB.
  Urea => Ammonia + HCO3-. Urea + 2 H2O <=> HCO3- + 2 Ammonia (R13420, EC 3.5.1.5). Catalysed by urease subunit alpha: ureC (KCF3NO3_01590); urease subunit gamma: ureA (KCF3NO3_01610).
